One subsystem of Klebsiella (TobyL98/RP2_gutFBA), a genome-scale metabolic model of Klebsiella pneumoniae subsp. pneumoniae MGH 78578: 10 reactions and 12 genes.

- (2R,3S,4R,5R)-5-(6-amino-9H-purin-9-yl)-4-hydroxy-2-({[(sulfonatooxy)phosphinato]oxy}methyl)oxolan-3-yl phosphate + Menaquinol 8 -> 2 proton + adenosine 3',5'-bismonophosphate(4-) + Menaquinone 8 + Sulfite in the cytosol. Adenosine phosphosulfate reductase (Menaquinol), encoded by 272620.3.peg.3115.
- 3 Water + Hydrogen sulfide + 3 Oxidized ferredoxin <-> 2 proton + Sulfite + 3 Reduced ferredoxin in the cytosol. Sulfite reductase (ferredoxin), encoded by 272620.3.peg.3116 and 272620.9.peg.3135.
- thiosulfate(2-) + hydrogen cyanide <-> proton + Sulfite + thiocyanate in the cytosol. Thiosulfate Sulfurtransferase, encoded by 272620.3.peg.3834.
- 2-Demethylmenaquinol 8 [cytosol] + Dimethyl sulfoxide [extracellular space] -> 2-Demethylmenaquinone 8 [cytosol] + Dimethyl sulfide [extracellular space] + Water [extracellular space]. Dimethyl sulfoxide reductase (2-demethylmenaquinone), no gene assigned.
- Menaquinol 8 [cytosol] + Dimethyl sulfoxide [extracellular space] -> Menaquinone 8 [cytosol] + Dimethyl sulfide [extracellular space] + Water [extracellular space]. Dimethyl sulfoxide reductase (Menaquinol), no gene assigned.
- Water + ATP + GTP + sulfate -> hydrogenphosphate + Diphosphate + GDP + 5'-adenylyl sulfate(2-) in the cytosol. Sulfate adenyltransferase (EC 2.7.7.4), encoded by 272620.3.peg.3111 and 272620.3.peg.3112.
- O2 + 2-Oxoglutarate + Taurine -> proton + carbon dioxide + Aminoacetaldehyde + Sulfite + Succinate in the cytosol. Taurine dioxygenase (EC 1.14.11.17), encoded by 272620.3.peg.315.
- O2 + Reduced FMN + Taurine -> Water + proton + Aminoacetaldehyde + Sulfite + FMN in the cytosol. FMN-dependent monooxygenase taurine, encoded by 272620.3.peg.2123 or 272620.3.peg.3149 or 272620.3.peg.989.
- Water + (2R,3S,4R,5R)-5-(6-amino-9H-purin-9-yl)-4-hydroxy-2-({[(sulfonatooxy)phosphinato]oxy}methyl)oxolan-3-yl phosphate + Reduced thioredoxin -> 2 proton + hydrogenphosphate + AMP + Sulfite + Oxidized thioredoxin in the cytosol. AMP,sulfite:thioredoxin-disulfide oxidoreductase(adenosine-5'-phosphosulfate-forming), encoded by 272620.3.peg.3115.
- proton + Nicotinamide adenine dinucleotide phosphate - reduced + Oxidized thioredoxin <-> Nicotinamide adenine dinucleotide phosphate + Reduced thioredoxin in the cytosol. Thioredoxin reductase (EC 1.8.1.9), encoded by 272620.3.peg.4319 or 272620.3.peg.937.

Subsystem: Sulfur metabolism